Glycolysis/gluconeogenesis in Enterococcus faecalis TX0309B
Subsystem of AGORA2 Enterococcus faecalis TX0309B, a genome-scale metabolic model of Enterococcus faecalis TX0309B, version 2.01. It holds 35 reactions and 62 genes.

1. 6-phospho-beta-glucosidase, EC 3.2.1.86
   H2O + Salicin 6-phosphate -> 2-(Hydroxymethyl)phenol + D-Glucose 6-phosphate  (cytosol)
   Genes: WP_002355206.1 or HMPREF9507_RS06220 or HMPREF9507_RS04405 or HMPREF9507_RS08000 or WP_002375743.1 or HMPREF9507_RS11755 or HMPREF9507_RS07160 or WP_002357694.1 or HMPREF9507_RS11660 or HMPREF9507_RS11750

2. alpha-D-Glucose 6-phosphate ketol-isomerase, EC 5.3.1.9
   D-Glucose 6-phosphate <-> beta-D-glucose 6-phosphate  (cytosol)
   Genes: HMPREF9507_RS07135 or WP_002357685.1

3. beta-D-Glucose 6-phosphate ketol-isomerase, EC 5.3.1.9
   beta-D-glucose 6-phosphate <-> D-Fructose 6-phosphate  (cytosol)
   Genes: WP_002357685.1 or HMPREF9507_RS07135

4. Phosphofructokinase, EC 2.7.1.11
   ATP + D-Fructose 6-phosphate -> ADP + D-Fructose 1,6-bisphosphate + H+  (cytosol)
   Genes: 749504.3.1997_22.peg

5. Fructose-Bisphosphate Aldolase, EC 4.1.2.13
   D-Fructose 1,6-bisphosphate <-> Dihydroxyacetone phosphate + Glyceraldehyde 3-phosphate  (cytosol)
   Genes: 749504.3.2608_5.peg

6. Triose-Phosphate Isomerase, EC 5.3.1.1
   Dihydroxyacetone phosphate <-> Glyceraldehyde 3-phosphate  (cytosol)
   Genes: 749504.3.1763_45.peg

7. Glyceraldehyde-3-Phosphate Dehydrogenase, EC 1.2.1.12, 1.2.1.59
   Glyceraldehyde 3-phosphate + NAD+ + phosphate <-> 3-Phospho-D-glyceroyl phosphate + H+ + NADH  (cytosol)

8. Diphosphoglyceromutase, EC 5.4.2.4
   3-Phospho-D-glyceroyl phosphate <-> 2,3-bisphosphonato-D-glycerate(5-) + H+  (cytosol)
   Genes: HMPREF9507_RS13600

9. Phosphoglycerate Kinase, EC 2.7.2.3
   3-Phospho-D-glycerate + ATP <-> 3-Phospho-D-glyceroyl phosphate + ADP  (cytosol)
   Genes: 749504.3.1762_30.peg

10. Fructose-Bisphosphatase, EC 3.1.3.11
   D-Fructose 1,6-bisphosphate + H2O -> D-Fructose 6-phosphate + phosphate  (cytosol)
   Genes: 749504.3.586_9.peg

11. Glucose-6-Phosphate Isomerase, EC 5.3.1.9
   D-Glucose 6-phosphate <-> D-Fructose 6-phosphate  (cytosol)
   Genes: 749504.3.671_27.peg

12. phosphoglucomutase, EC 5.4.2.2
   beta D-Glucose 1-phosphate <-> beta-D-glucose 6-phosphate  (cytosol)
   Genes: (WP_002387394.1 or HMPREF9507_RS14495 or HMPREF9507_RS19255 or WP_002355844.1) or (HMPREF9507_RS14495 or WP_002387394.1 or HMPREF9507_RS19255 or WP_002355844.1)

13. Phosphoglucomutase, EC 5.4.2.2, 5.4.2.5, 5.4.2.8
   D-Glucose 1-phosphate <-> D-Glucose 6-phosphate  (cytosol)
   Genes: (WP_002371464.1 or WP_010706546.1) or (WP_002355844.1 or HMPREF9507_RS19255 or HMPREF9507_RS14495 or WP_002387394.1)

14. Salicin 6 phosphate glucohydrolase, EC 3.2.1.86
   H2O + Salicin 6-phosphate -> 2-(Hydroxymethyl)phenol + beta-D-glucose 6-phosphate  (cytosol)
   Genes: (HMPREF9507_RS11755 or HMPREF9507_RS07160 or WP_002357694.1 or HMPREF9507_RS11660 or HMPREF9507_RS11750 or WP_002355206.1 or HMPREF9507_RS06220 or HMPREF9507_RS04405 or HMPREF9507_RS08000 or WP_002375743.1) or (HMPREF9507_RS11755 or HMPREF9507_RS11660 or HMPREF9507_RS11750 or WP_002357694.1 or HMPREF9507_RS07160 or HMPREF9507_RS06220 or WP_002355206.1 or WP_002375743.1 or HMPREF9507_RS04405 or HMPREF9507_RS08000)

15. Arbutin 6-phosphate glucohydrolase, EC 3.2.1.86
   Arbutin 6-phosphate + H2O -> D-Glucose 6-phosphate + Hydroquinone  (cytosol)
   Genes: HMPREF9507_RS08000 or HMPREF9507_RS04405 or WP_002375743.1 or WP_002355206.1 or HMPREF9507_RS06220 or WP_002357694.1 or HMPREF9507_RS07160 or HMPREF9507_RS11660 or HMPREF9507_RS11750 or HMPREF9507_RS11755

16. Arbutin 6-phosphate glucohydrolase, EC 3.2.1.86
   Arbutin 6-phosphate + H2O -> beta-D-glucose 6-phosphate + Hydroquinone  (cytosol)
   Genes: (HMPREF9507_RS04405 or HMPREF9507_RS08000 or WP_002375743.1 or WP_002355206.1 or HMPREF9507_RS06220 or WP_002357694.1 or HMPREF9507_RS07160 or HMPREF9507_RS11750 or HMPREF9507_RS11660 or HMPREF9507_RS11755) or (HMPREF9507_RS11750 or HMPREF9507_RS11660 or HMPREF9507_RS07160 or WP_002357694.1 or HMPREF9507_RS11755 or WP_002375743.1 or HMPREF9507_RS08000 or HMPREF9507_RS04405 or HMPREF9507_RS06220 or WP_002355206.1)

17. alpha-D-Hexose 1-phosphate 1,6-phosphomutase
   alpha-D-Hexose 1-phosphate <-> alpha-D-Hexose 6-phosphate  (cytosol)
   Genes: HMPREF9507_RS19255 or WP_002387394.1 or HMPREF9507_RS14495 or WP_002355844.1

18. alcohol dehydrogenase (ethanol), EC 1.1.1.1, 1.1.1.71
   Ethanol + NAD+ <-> Acetaldehyde + H+ + NADH  (cytosol)
   Genes: (HMPREF9507_RS05190 or WP_002387385.1 or WP_002382342.1 or HMPREF9507_RS14770 or HMPREF9507_RS06085) or (HMPREF9507_RS05190 or HMPREF9507_RS06085 or HMPREF9507_RS14770 or WP_002382342.1 or WP_002387385.1)

19. Aldehyde Dehydrogenase (Acetaldehyde, NAD), EC 1.2.1.3, 1.2.1.5
   Acetaldehyde + H2O + NAD+ -> Acetate + 2 H+ + NADH  (cytosol)
   Genes: WP_002379222.1 or WP_002357511.1

20. Acetyl Coenzyme A Synthetase, EC 6.2.1.1
   Acetate + ATP + CoA -> Acetyl-CoA + AMP + Diphosphate  (cytosol)

21. pyruvate dehydrogenase (dihydrolipoamide) reversible, EC 2.3.1.12
   S-Acetyldihydrolipoamide + CoA <-> Acetyl-CoA + dihydrolipoamide  (cytosol)
   Genes: HMPREF9507_RS07440

22. pyruvate dehydrogenase (dihydrolipoamide dehydrogenase), EC 1.8.1.4
   dihydrolipoamide + NAD+ -> H+ + lipoamide + NADH  (cytosol)
   Genes: HMPREF9507_RS05965 or HMPREF9507_RS07435 or HMPREF9507_RS04135

23. 6-phospho-beta-glucosidase, EC 3.2.1.86
   6-Phospho-beta-D-glucosyl-(1,4)-D-glucose + H2O -> D-Glucose 6-phosphate + D-glucose  (cytosol)
   Genes: (HMPREF9507_RS11755 or HMPREF9507_RS11750 or HMPREF9507_RS11660 or HMPREF9507_RS07160 or WP_002357694.1 or HMPREF9507_RS06220 or WP_002355206.1 or WP_002375743.1 or HMPREF9507_RS08000 or HMPREF9507_RS04405) or (HMPREF9507_RS06220 or WP_002355206.1 or WP_002375743.1 or HMPREF9507_RS08000 or HMPREF9507_RS04405 or HMPREF9507_RS11755 or HMPREF9507_RS11660 or HMPREF9507_RS11750 or HMPREF9507_RS07160 or WP_002357694.1)

24. aldose 1-epimerase (glucose), reversible, EC 5.1.3.3
   beta D-glucose <-> D-glucose  (cytosol)
   Genes: HMPREF9507_RS14500 or WP_002382347.1 or HMPREF9507_RS08315

25. Hexokinase (D-Glucose:ATP), EC 2.7.1.1, 2.7.1.2
   ATP + D-glucose -> ADP + D-Glucose 6-phosphate + H+  (cytosol)
   Genes: HMPREF9507_RS09500 or WP_002387212.1

26. Enolase, EC 4.2.1.11
   D-Glycerate 2-phosphate <-> H2O + Phosphoenolpyruvate  (cytosol)
   Genes: 749504.3.1764_3.peg

27. Pyruvate Kinase, EC 2.7.1.40
   ADP + H+ + Phosphoenolpyruvate -> ATP + Pyruvate  (cytosol)
   Genes: 749504.3.1996_36.peg

28. L-Lactate Dehydrogenase, EC 1.1.1.27
   L-lactate + NAD+ <-> H+ + NADH + Pyruvate  (cytosol)
   Genes: (WP_002358635.1 or HMPREF9507_RS17865 or HMPREF9507_RS08625 or WP_002356251.1) or (WP_002356251.1 or HMPREF9507_RS08625 or WP_002358635.1 or HMPREF9507_RS17865)

29. Pyruvate,phosphate dikinase., EC 2.7.9.1
   ATP + phosphate + Pyruvate -> AMP + H+ + Phosphoenolpyruvate + Diphosphate  (cytosol)
   Genes: WP_002361422.1 or HMPREF9507_RS14165

30. fructose-1-phosphate kinase, EC 2.7.1.56
   ATP + D-Fructose 1-phosphate -> ADP + D-Fructose 1,6-bisphosphate + H+  (cytosol)
   Genes: ((HMPREF9507_RS09005 or WP_002355534.1 or HMPREF9507_RS08885 or WP_002358692.1) and (WP_002369259.1 or HMPREF9507_RS05280 or HMPREF9507_RS08885)) or (WP_002386588.1 or HMPREF9507_RS08310)

31. ATPD-glucose 6-phosphotransferase, EC 2.7.1.1
   ATP + beta D-glucose -> ADP + beta-D-glucose 6-phosphate + H+  (cytosol)
   Genes: WP_002387212.1 or HMPREF9507_RS09500

32. 3-Phospho-D-erythronate hydro-lyase
   3-Phospho-D-erythronate <-> H2O + Phosphoenol-4-deoxy-3-tetrulosonate  (cytosol)
   Genes: HMPREF9507_RS11165 or WP_002387683.1

33. Phosphofructokinase, EC 2.7.1.11
   ATP + D-Tagatose 6-phosphate -> ADP + H+ + D-Tagatose 1,6-biphosphate  (cytosol)
   Genes: ((WP_002369259.1 or HMPREF9507_RS05280 or HMPREF9507_RS08885) and (WP_002358692.1 or WP_002355534.1 or HMPREF9507_RS08885 or HMPREF9507_RS09005)) or HMPREF9507_RS14060 or HMPREF9507_RS09110 or (HMPREF9507_RS08310 or WP_002386588.1)

34. Phosphoglycerate Mutase, EC 5.4.2.1, 5.4.2.11, 5.4.2.12
   D-Glycerate 2-phosphate <-> 3-Phospho-D-glycerate  (cytosol)
   Genes: 749504.3.2679_33.peg

35. D-Glyceraldehyde:NAD+ Oxidoreductase Ec:1.2.1.3
   D-Glyceraldehyde + H2O + NAD+ <-> D-glycerate + 2 H+ + NADH  (cytosol)
   Genes: WP_002357511.1 or WP_002379222.1

Genes: WP_002355206.1, HMPREF9507_RS06220, HMPREF9507_RS04405, HMPREF9507_RS08000, WP_002375743.1, HMPREF9507_RS11755, HMPREF9507_RS07160, WP_002357694.1, HMPREF9507_RS11660, HMPREF9507_RS11750, HMPREF9507_RS19255, WP_002387394.1, HMPREF9507_RS14495, WP_002355844.1, HMPREF9507_RS05190, WP_002387385.1, WP_002382342.1, HMPREF9507_RS14770, HMPREF9507_RS06085, WP_002379222.1, WP_002357511.1, HMPREF9507_RS13600, 749504.3.1764_3.peg, 749504.3.2608_5.peg, 749504.3.586_9.peg, HMPREF9507_RS09005, WP_002355534.1, HMPREF9507_RS08885, WP_002358692.1, WP_002369259.1, HMPREF9507_RS05280, WP_002386588.1, HMPREF9507_RS08310, HMPREF9507_RS07135, WP_002357685.1, HMPREF9507_RS14500, WP_002382347.1, HMPREF9507_RS08315, HMPREF9507_RS09500, WP_002387212.1, WP_002358635.1, HMPREF9507_RS17865, HMPREF9507_RS08625, WP_002356251.1, HMPREF9507_RS07440, HMPREF9507_RS05965, HMPREF9507_RS07435, HMPREF9507_RS04135, HMPREF9507_RS11165, WP_002387683.1, 749504.3.1997_22.peg, HMPREF9507_RS14060, HMPREF9507_RS09110, 749504.3.671_27.peg, 749504.3.1762_30.peg, 749504.3.2679_33.peg, WP_002371464.1, WP_010706546.1, WP_002361422.1, HMPREF9507_RS14165, 749504.3.1996_36.peg, 749504.3.1763_45.peg